# Metabolic pathways - Anopheles albimanus (part 6 of 9)
KEGG pathway aali01100
Organism: Anopheles albimanus (Eukaryotes > Animals > Insects > Diptera)
Derived from the reference map by orthology, which does not show that the pathway is active here.

Further reactions:
  Acetaldehyde <=> Acetate. Acetaldehyde + NAD+ + H2O <=> Acetate + NADH + H+ (R00710, EC 1.2.1.3). Catalysed by aldehyde dehydrogenase (NAD+): Aldh, 118457811, 118458539; aldehyde dehydrogenase family 7 member A1: Aldh7A1.
  Acetaldehyde <=> Acetate. Acetaldehyde + NADP+ + H2O <=> Acetate + NADPH + H+ (R00711, EC 1.2.1.5). Catalysed by aldehyde dehydrogenase (NAD(P)+): Aldh-III.
  Acetyl phosphate <=> Acetate. Acetyl phosphate + H2O <=> Acetate + Orthophosphate (R00317, EC 3.6.1.7). Catalysed by acylphosphatase: 118458379, 118459186.
  Pyruvate <=> Acetyl-CoA. Pyruvate + CoA + NAD+ <=> Acetyl-CoA + CO2 + NADH + H+ (R00209, EC 1.2.1.104). Catalysed by pyruvate dehydrogenase E1 component subunit alpha: 118458201, 118467404; pyruvate dehydrogenase E1 component subunit beta: Pdhb (118467933); dihydrolipoyl dehydrogenase: 118467027; pyruvate dehydrogenase E2 component (dihydrolipoyllysine-residue acetyltransferase): muc (118467746).
  Pyruvate <=> (S)-Lactate. (S)-Lactate + NAD+ <=> Pyruvate + NADH + H+ (R00703, EC 1.1.1.27). Catalysed by L-lactate dehydrogenase: 118467601.
  Pyruvate <=> L-Cysteine. L-Cysteine + H2O <=> Hydrogen sulfide + Pyruvate + Ammonia (R00782, EC 4.4.1.1, 4.4.1.13). Catalysed by kynurenine---oxoglutarate transaminase / cysteine-S-conjugate beta-lyase / glutamine---phenylpyruvate transaminase: Kyat; cystathionine gamma-lyase: Cth.
  L-Cystine <=> Thiocysteine. L-Cystine + H2O <=> Pyruvate + Ammonia + Thiocysteine (R02408, EC 4.4.1.1, 4.4.1.13). Catalysed by kynurenine---oxoglutarate transaminase / cysteine-S-conjugate beta-lyase / glutamine---phenylpyruvate transaminase: Kyat; cystathionine gamma-lyase: Cth.
  L-Cysteate <=> 3-Sulfopyruvate. L-Cysteate + 2-Oxoglutarate <=> 3-Sulfopyruvate + L-Glutamate (R02433, EC 2.6.1.1). Catalysed by aspartate aminotransferase, cytoplasmic: Got1; aspartate aminotransferase, mitochondrial: Got2.
  3-Sulfinylpyruvate <=> 3-Sulfino-L-alanine. 3-Sulfino-L-alanine + 2-Oxoglutarate <=> 3-Sulfinylpyruvate + L-Glutamate (R02619, EC 2.6.1.1). Catalysed by aspartate aminotransferase, cytoplasmic: Got1; aspartate aminotransferase, mitochondrial: Got2.
  3-Sulfino-L-alanine <=> L-Cysteine. L-Cysteine + Oxygen <=> 3-Sulfino-L-alanine (R00893, EC 1.13.11.20). Catalysed by cysteine dioxygenase: 118465325.
  L-Cysteine + [Enzyme]-cysteine <=> [Enzyme]-S-sulfanylcysteine. [Enzyme]-cysteine + L-Cysteine <=> [Enzyme]-S-sulfanylcysteine + L-Alanine (R07460, EC 2.8.1.7). Catalysed by cysteine desulfurase: Nfs1 (118461189).
  3-Sulfino-L-alanine <=> Hypotaurine. 3-Sulfino-L-alanine <=> Hypotaurine + CO2 (R02466, EC 4.1.1.15, 4.1.1.29). Catalysed by glutamate decarboxylase: Gad1; sulfinoalanine decarboxylase / aspartate 1-decarboxylase: 118458693, black.
  Taurine <=> L-Cysteate. L-Cysteate <=> Taurine + CO2 (R01682, EC 4.1.1.15, 4.1.1.29). Catalysed by glutamate decarboxylase: Gad1; sulfinoalanine decarboxylase / aspartate 1-decarboxylase: 118458693, black.
  Mercaptopyruvate <=> L-Cysteine. L-Cysteine + 2-Oxoglutarate <=> Mercaptopyruvate + Glutamate (R00896, EC 2.6.1.1). Catalysed by aspartate aminotransferase, cytoplasmic: Got1; aspartate aminotransferase, mitochondrial: Got2.
  Phosphoenolpyruvate <=> Pyruvate. Nucleoside triphosphate + Pyruvate <=> NDP + Phosphoenolpyruvate (R02320, EC 2.7.1.40). Catalysed by pyruvate kinase: 118462073.
  2-Oxoglutarate <=> Succinyl-CoA. 2-Oxoglutarate + CoA + NAD+ <=> Succinyl-CoA + CO2 + NADH + H+ (R08549, EC 1.2.1.105). Catalysed by 2-oxoglutarate dehydrogenase E1 component: 118467469; dihydrolipoyl dehydrogenase: 118467027; 2-oxoglutarate dehydrogenase E2 component (dihydrolipoamide succinyltransferase): 118467444.
  D-Glutamate <=> D-Glutamine. D-Glutamine + H2O <=> D-Glutamate + Ammonia (R01579, EC 3.5.1.2). Catalysed by glutaminase: GLS.
  2-Methylpropanoyl-CoA <=> 2-Methylprop-2-enoyl-CoA. 2-Methylpropanoyl-CoA + Acceptor <=> 2-Methylprop-2-enoyl-CoA + Reduced acceptor (R02661, EC 1.3.8.1, 1.3.8.5, 1.3.8.7). Catalysed by butyryl-CoA dehydrogenase: Arc42, 118460611; acyl-CoA dehydrogenase: Mcad; short-chain 2-methylacyl-CoA dehydrogenase: 118459134.
  2-Methylprop-2-enoyl-CoA <=> (S)-3-Hydroxyisobutyryl-CoA. 2-Methylprop-2-enoyl-CoA + H2O <=> (S)-3-Hydroxyisobutyryl-CoA (R04224, EC 4.2.1.17). Catalysed by enoyl-CoA hydratase: Echs1; enoyl-CoA hydratase / long-chain 3-hydroxyacyl-CoA dehydrogenase: Mtpalpha.
  (S)-3-Hydroxyisobutyryl-CoA <=> (S)-3-Hydroxyisobutyrate. (S)-3-Hydroxyisobutyryl-CoA + H2O <=> CoA + (S)-3-Hydroxyisobutyrate (R05064, EC 3.1.2.4). Catalysed by 3-hydroxyisobutyryl-CoA hydrolase: Hibch.
  (S)-3-Hydroxyisobutyrate <=> (S)-Methylmalonate semialdehyde. (S)-3-Hydroxyisobutyrate + NAD+ <=> (S)-Methylmalonate semialdehyde + NADH + H+ (R05066, EC 1.1.1.31). Catalysed by 3-hydroxyisobutyrate/3-hydroxypropionate dehydrogenase: 118464472.
  (S)-Methylmalonate semialdehyde <=> Propanoyl-CoA. (S)-Methylmalonate semialdehyde + CoA + NAD+ <=> Propanoyl-CoA + CO2 + NADH + H+ (R00935, EC 1.2.1.27). Catalysed by malonate-semialdehyde dehydrogenase (acetylating) / methylmalonate-semialdehyde dehydrogenase: 118460648.
  (S)-Methylmalonate semialdehyde <=> Methylmalonate. (S)-Methylmalonate semialdehyde + NAD+ + H2O <=> Methylmalonate + NADH + H+ (R03869, EC 1.2.1.3). Catalysed by aldehyde dehydrogenase (NAD+): Aldh, 118457811, 118458539; aldehyde dehydrogenase family 7 member A1: Aldh7A1.
  (S)-Methylmalonate semialdehyde <=> L-3-Aminoisobutanoate. L-3-Aminoisobutanoate + 2-Oxoglutarate <=> (S)-Methylmalonate semialdehyde + L-Glutamate (R04188, EC 2.6.1.22). Catalysed by 4-aminobutyrate aminotransferase / (S)-3-amino-2-methylpropionate transaminase: Gabat.
  2-Methylpropanoyl-CoA <=> [Dihydrolipoyllysine-residue (2-methylpropanoyl)transferase] S-(2-methylpropanoyl)dihydrolipoyllysine. 2-Methylpropanoyl-CoA + Enzyme N6-(dihydrolipoyl)lysine <=> CoA + [Dihydrolipoyllysine-residue (2-methylpropanoyl)transferase] S-(2-methylpropanoyl)dihydrolipoyllysine (R02662, EC 2.3.1.168). Catalysed by 2-oxoisovalerate dehydrogenase E2 component (dihydrolipoyl transacylase): Dbct.
  (9Z,12Z,15Z)-Octadecatrienoic acid <=> Phosphatidylcholine. Phosphatidylcholine + H2O <=> 1-Acyl-sn-glycero-3-phosphocholine + (9Z,12Z,15Z)-Octadecatrienoic acid (R07859, EC 3.1.1.4). Catalysed by secretory phospholipase A2: 118460686, GXIVsPLA2 (118464157), 118464725, 118466173; calcium-independent phospholipase A2: iPLA2-VIA (118463493).
  Phosphatidylcholine <=> Phosphatidate. Phosphatidylcholine + H2O <=> Phosphatidate + Choline (R01310, EC 3.1.4.4). Catalysed by phospholipase D1/2: Pld (118464075); phospholipase D3/4: 118468590.
  Phosphatidylcholine <=> Phosphatidylserine. Phosphatidylcholine + L-Serine <=> Phosphatidylserine + Choline (R07377). Catalysed by phosphatidylserine synthase 1: l(3)77CDf (118466799).
  Phenylpyruvate <=> 2-Hydroxyphenylacetate. Phenylpyruvate + Oxygen <=> 2-Hydroxyphenylacetate + CO2 (R01372, EC 1.13.11.27). Catalysed by 4-hydroxyphenylpyruvate dioxygenase: 118465463.
  Phenylacetic acid <=> Phenylacetaldehyde. Phenylacetaldehyde + NAD+ + H2O <=> Phenylacetic acid + NADH + H+ (R02536, EC 1.2.1.5). Catalysed by aldehyde dehydrogenase (NAD(P)+): Aldh-III.
  Phenylacetic acid <=> Phenylacetaldehyde. Phenylacetaldehyde + NADP+ + H2O <=> Phenylacetic acid + NADPH + H+ (R02537, EC 1.2.1.5). Catalysed by aldehyde dehydrogenase (NAD(P)+): Aldh-III.
  3-Fumarylpyruvate <=> Fumarate + Pyruvate. 3-Fumarylpyruvate + H2O <=> Fumarate + Pyruvate (R01085, EC 3.7.1.5). Catalysed by acylpyruvate hydrolase: 118468500.
  L-Phenylalanine <=> Phenethylamine. L-Phenylalanine <=> Phenethylamine + CO2 (R00699, EC 4.1.1.28). Catalysed by aromatic-L-amino-acid/L-tryptophan decarboxylase: 118456422.
  L-Phenylalanine <=> L-Tyrosine. Tetrahydrobiopterin + L-Phenylalanine + Oxygen <=> Dihydrobiopterin + L-Tyrosine + H2O (R01795, EC 1.14.16.1). Catalysed by phenylalanine-4-hydroxylase: 118466458.
  L-Tyrosine + 3,4-Dihydroxy-L-phenylalanine <=> Dopaquinone. 3,4-Dihydroxy-L-phenylalanine + L-Tyrosine + Oxygen <=> Dopaquinone + 3,4-Dihydroxy-L-phenylalanine + H2O (R02078, EC 1.14.18.1). Catalysed by tyrosinase: 118464146, 118465171.
  4-Hydroxyphenylacetaldehyde <=> 4-Hydroxyphenylacetate. 4-Hydroxyphenylacetaldehyde + NAD+ + H2O <=> 4-Hydroxyphenylacetate + NADH + H+ (R02695, EC 1.2.1.5). Catalysed by aldehyde dehydrogenase (NAD(P)+): Aldh-III.
  4-Hydroxyphenylacetaldehyde <=> 4-Hydroxyphenylacetate. 4-Hydroxyphenylacetaldehyde + NADP+ + H2O <=> 4-Hydroxyphenylacetate + NADPH + H+ (R02697, EC 1.2.1.5). Catalysed by aldehyde dehydrogenase (NAD(P)+): Aldh-III.
  Caffeate <=> Caffeoyl-CoA. ATP + Caffeate + CoA <=> AMP + Diphosphate + Caffeoyl-CoA (R01943, EC 6.2.1.12). Catalysed by 4-coumarate--CoA ligase: 118457327, 118457330.
  Ferulate <=> Feruloyl-CoA. ATP + Ferulate + CoA <=> AMP + Diphosphate + Feruloyl-CoA (R02194, EC 6.2.1.12). Catalysed by 4-coumarate--CoA ligase: 118457327, 118457330.
  Sinapate <=> Sinapoyl-CoA. ATP + Sinapate + CoA <=> AMP + Diphosphate + Sinapoyl-CoA (R02221, EC 6.2.1.12). Catalysed by 4-coumarate--CoA ligase: 118457327, 118457330.
  5-Hydroxyferulic acid <=> 5-Hydroxyferuloyl-CoA. 5-Hydroxyferulic acid + CoA + ATP <=> 5-Hydroxyferuloyl-CoA + AMP + Diphosphate (R06583, EC 6.2.1.12). Catalysed by 4-coumarate--CoA ligase: 118457327, 118457330.
  4-Coumaryl alcohol <=> p-Hydroxyphenyl lignin (R04007, EC 1.11.1.7). Catalysed by peroxidase: 118464358; peroxiredoxin 6: Prx6a (118466233).
  Coniferyl alcohol <=> Guaiacyl lignin (R02596, EC 1.11.1.7). Catalysed by peroxidase: 118464358; peroxiredoxin 6: Prx6a.
  Sinapyl alcohol <=> Syringyl lignin (R03919, EC 1.11.1.7). Catalysed by peroxidase: 118464358; peroxiredoxin 6: Prx6a.
  2,3-Bisphospho-D-glycerate <=> 2-Phospho-D-glycerate. 2,3-Bisphospho-D-glycerate + H2O <=> 2-Phospho-D-glycerate + Orthophosphate (R09532, EC 3.1.3.80). Catalysed by multiple inositol-polyphosphate phosphatase / 2,3-bisphosphoglycerate 3-phosphatase: Mipp2 (118461499), Mipp1 (118464835).
  D-Ribulose 5-phosphate <=> D-Ribulose. ATP + D-Ribulose <=> ADP + D-Ribulose 5-phosphate (R01526, EC 2.7.1.47). Catalysed by D-ribulokinase: 118467505.
  GMP <=> GDP. GDP + H2O <=> GMP + Orthophosphate (R00328, EC 3.6.1.6). Catalysed by ectonucleoside triphosphate diphosphohydrolase 5/6: NTPase (118459661); soluble calcium-activated nucleotidase 1: 118458514.
  Guanosine 3'-diphosphate 5'-triphosphate <=> Guanosine 3',5'-bis(diphosphate). Guanosine 3'-diphosphate 5'-triphosphate + H2O <=> Guanosine 3',5'-bis(diphosphate) + Orthophosphate (R03409, EC 3.6.1.11). Catalysed by exopolyphosphatase: pn (118460176).
  Guanosine 3',5'-bis(diphosphate) <=> GDP. Guanosine 3',5'-bis(diphosphate) + H2O <=> GDP + Diphosphate (R00336, EC 3.1.7.2). Catalysed by guanosine-3',5'-bis(diphosphate) 3'-pyrophosphohydrolase: Mesh1 (118462082).
  GDP <=> GTP. GTP + Pyruvate <=> GDP + Phosphoenolpyruvate (R00430, EC 2.7.1.40). Catalysed by pyruvate kinase: 118462073.
  GTP <=> 3',5'-Cyclic GMP. GTP <=> 3',5'-Cyclic GMP + Diphosphate (R00434, EC 4.6.1.1, 4.6.1.2). Catalysed by adenylate cyclase: ACXD (118466116); guanylate cyclase, other: Gyc88E (118457993), 118458096, Gyc32E (118460565), 118464429; adenylate cyclase 1: rut (118468659); adenylate cyclase 2: Adcy2 (118463332); adenylate cyclase 3: Ac3 (118456237); adenylate cyclase 8: Adcy8 (118457036); adenylate cyclase 10: 118461885; guanylate cyclase soluble subunit alpha: Gycalpha99B (118465282); guanylate cyclase soluble subunit beta: Gycbeta100B (118458726); guanylate cyclase 2F: 118468982; atrial natriuretic peptide receptor 1: 118458263, 118461586.
  3',5'-Cyclic GMP <=> GMP. 3',5'-Cyclic GMP + H2O <=> GMP (R01234, EC 3.1.4.17, 3.1.4.35). Catalysed by dual 3',5'-cyclic-AMP and -GMP phosphodiesterase 11: Pde11 (118457462); calcium/calmodulin-dependent 3',5'-cyclic nucleotide phosphodiesterase: 118459414; retinal rod rhodopsin-sensitive cGMP 3',5'-cyclic phosphodiesterase subunit delta: PrBP (118465081); cGMP-specific 3',5'-cyclic phosphodiesterase, invertebrate: 118468834; cGMP-dependent 3',5'-cyclic phosphodiesterase: 118458366.
  Xanthosine 5'-phosphate <=> Xanthosine. Xanthosine 5'-phosphate + H2O <=> Xanthosine + Orthophosphate (R02719, EC 3.1.3.5). Catalysed by 5'-nucleotidase: 118462974, Nt5b; 5'-nucleotidase: 118456278.
  Xanthosine <=> Xanthine. Xanthosine + Orthophosphate <=> Xanthine + alpha-D-Ribose 1-phosphate (R02297, EC 2.4.2.1). Catalysed by purine-nucleoside phosphorylase: 118466093.
  1,7-Dimethylxanthine <=> 1,7-Dimethyluric acid. 1,7-Dimethylxanthine + Oxygen + H2O <=> 1,7-Dimethyluric acid + Hydrogen peroxide (R07977, EC 1.17.3.2). Catalysed by xanthine dehydrogenase/oxidase: ry, 118463932, 118464275, 118464535, 118465599, 118465600, 118465601.
  dGTP <=> dGMP. dGTP + H2O <=> dGMP + Diphosphate (R01855, EC 3.6.1.-). Catalysed by XTP/dITP diphosphohydrolase: 118461584.
  Deoxyguanosine <=> dGMP. ATP + Deoxyguanosine <=> ADP + dGMP (R01967, EC 2.7.1.145). Catalysed by deoxynucleoside kinase: 118461083.
  Deoxyguanosine <=> dGMP. dGMP + H2O <=> Deoxyguanosine + Orthophosphate (R01968, EC 3.1.3.5, 3.1.3.89). Catalysed by 5'-nucleotidase: 118462974, Nt5b; 5'-deoxynucleotidase: 118456981; 5'-nucleotidase: 118456278.
  Deoxyguanosine <=> Guanine. Deoxyguanosine + Orthophosphate <=> Guanine + 2-Deoxy-D-ribose 1-phosphate (R01969, EC 2.4.2.1). Catalysed by purine-nucleoside phosphorylase: 118466093.
  Dihydrofolate <=> Folate. Dihydrofolate + NAD+ <=> Folate + NADH + H+ (R02235, EC 1.5.1.3). Catalysed by dihydrofolate reductase: Dhfr.
  Folate <=> Tetrahydrofolate. Tetrahydrofolate + 2 NAD+ <=> Folate + 2 NADH + 2 H+ (R00937, EC 1.5.1.3). Catalysed by dihydrofolate reductase: Dhfr.
  Tetrahydrofolate <=> 10-Formyltetrahydrofolate. 10-Formyltetrahydrofolate + NADP+ + H2O <=> Tetrahydrofolate + CO2 + NADPH + H+ (R00941, EC 1.5.1.6). Catalysed by formyltetrahydrofolate dehydrogenase: 118458230.
  Folinic acid <=> 5,10-Methenyltetrahydrofolate. ATP + Folinic acid + H+ <=> ADP + Orthophosphate + 5,10-Methenyltetrahydrofolate (R02301, EC 6.3.3.2). Catalysed by 5-formyltetrahydrofolate cyclo-ligase: Mthfs (118466475).
  Tetrahydrofolate <=> 10-Formyltetrahydrofolate. L-Methionyl-tRNA + 10-Formyltetrahydrofolate <=> Tetrahydrofolate + N-Formylmethionyl-tRNA (R03940, EC 2.1.2.9). Catalysed by methionyl-tRNA formyltransferase: 118464368.
  Tetrahydrofolate <=> 5,10-Methenyltetrahydrofolate. 5'-Phosphoribosylglycinamide + 5,10-Methenyltetrahydrofolate + H2O <=> 5'-Phosphoribosyl-N-formylglycinamide + Tetrahydrofolate (R04326, EC 2.1.2.2). Catalysed by phosphoribosylamine--glycine ligase / phosphoribosylglycinamide formyltransferase / phosphoribosylformylglycinamidine cyclo-ligase: Gart.
  Folate <=> Tetrahydrofolate. Tetrahydrofolate + 2 NADP+ <=> Folate + 2 NADPH + 2 H+ (R00940, EC 1.5.1.3). Catalysed by dihydrofolate reductase: Dhfr.
  Dihydrofolate <=> Folate. Dihydrofolate + NADP+ <=> Folate + NADPH + H+ (R02236, EC 1.5.1.3). Catalysed by dihydrofolate reductase: Dhfr.
  Methanethiol <=> Hydrogen sulfide. Methanethiol + Oxygen + H2O <=> Hydrogen sulfide + Formaldehyde + Hydrogen peroxide (R01851, EC 1.8.3.4). Catalysed by methanethiol oxidase: 118467333.
  AMP <=> Adenosine. ATP + Adenosine <=> ADP + AMP (R00185, EC 2.7.1.20). Catalysed by adenosine kinase: Adk3 (118460389), Adk2 (118465933).
  Adenosine <=> Adenine. Adenosine + Orthophosphate <=> Adenine + alpha-D-Ribose 1-phosphate (R01561, EC 2.4.2.1). Catalysed by purine-nucleoside phosphorylase: 118466093.
  AMP <=> Adenine. AMP + Diphosphate <=> Adenine + 5-Phospho-alpha-D-ribose 1-diphosphate (R00190, EC 2.4.2.7). Catalysed by adenine phosphoribosyltransferase: Aprt (118464872).
  P1,P4-Bis(5'-adenosyl)tetraphosphate <=> ATP. P1,P4-Bis(5'-adenosyl)tetraphosphate + H2O <=> ATP + AMP (R00184, EC 3.6.1.17). Catalysed by bis(5'-nucleosidyl)-tetraphosphatase: Apf (118456389).
  ATP <=> 3',5'-Cyclic AMP. ATP <=> 3',5'-Cyclic AMP + Diphosphate (R00089, EC 4.6.1.1). Catalysed by adenylate cyclase: ACXD; adenylate cyclase 1: rut; adenylate cyclase 2: Adcy2; adenylate cyclase 3: Ac3; adenylate cyclase 8: Adcy8; adenylate cyclase 10: 118461885.
  3',5'-Cyclic AMP <=> AMP. 3',5'-Cyclic AMP + H2O <=> AMP (R00191, EC 3.1.4.17, 3.1.4.53). Catalysed by cAMP-specific phosphodiesterase 4: 118466119; dual 3',5'-cyclic-AMP and -GMP phosphodiesterase 11: Pde11; calcium/calmodulin-dependent 3',5'-cyclic nucleotide phosphodiesterase: 118459414; cGMP-dependent 3',5'-cyclic phosphodiesterase: 118458366; high affinity cAMP-specific and IBMX-insensitive 3',5'-cyclic phosphodiesterase 8: Pde8 (118463962).
  dATP <=> dADP. dATP + Pyruvate <=> dADP + Phosphoenolpyruvate (R01138, EC 2.7.1.40). Catalysed by pyruvate kinase: 118462073.
  dADP <=> dAMP. ATP + dAMP <=> ADP + dADP (R01547, EC 2.7.4.3). Catalysed by adenylate kinase: Ak1, Ak2; adenylate kinase: Ak6.
  dAMP <=> Deoxyadenosine. dAMP + H2O <=> Deoxyadenosine + Orthophosphate (R02088, EC 3.1.3.5, 3.1.3.89). Catalysed by 5'-nucleotidase: 118462974, Nt5b; 5'-deoxynucleotidase: 118456981; 5'-nucleotidase: 118456278.
  Deoxyadenosine <=> Deoxyinosine. Deoxyadenosine + H2O <=> Deoxyinosine + Ammonia (R02556, EC 3.5.4.4). Catalysed by adenosine deaminase CECR1: 118462583, 118465284, 118465359.
  Deoxyadenosine <=> Adenine. Deoxyadenosine + Orthophosphate <=> Adenine + 2-Deoxy-D-ribose 1-phosphate (R02557, EC 2.4.2.1). Catalysed by purine-nucleoside phosphorylase: 118466093.
  dAMP <=> Deoxyadenosine. ATP + Deoxyadenosine <=> ADP + dAMP (R02089, EC 2.7.1.145). Catalysed by deoxynucleoside kinase: 118461083.
  Sulfite <=> Sulfate. Sulfite + Oxygen + H2O <=> Sulfate + Hydrogen peroxide (R00533, EC 1.8.3.1). Catalysed by sulfite oxidase: shop (118467743).
  Hydrogen sulfide <=> S-Sulfanylglutathione. Hydrogen sulfide + Glutathione + Quinone <=> S-Sulfanylglutathione + Hydroquinone (R11929, EC 1.8.5.8). Catalysed by eukaryotic sulfide quinone oxidoreductase: Sqor (118458219).
  S-Sulfanylglutathione <=> Sulfite. S-Sulfanylglutathione + Oxygen + H2O <=> Glutathione + Sulfite (R08678, EC 1.13.11.18). Catalysed by sulfur dioxygenase: 118460329, sprt (118465017).
  1-(5'-Phosphoribosyl)-5-amino-4-imidazolecarboxamide <=> 5-Amino-4-imidazolecarboxyamide. 1-(5'-Phosphoribosyl)-5-amino-4-imidazolecarboxamide + Diphosphate <=> 5-Amino-4-imidazolecarboxyamide + 5-Phospho-alpha-D-ribose 1-diphosphate (R04378, EC 2.4.2.7). Catalysed by adenine phosphoribosyltransferase: Aprt.
  Hypoxanthine <=> Deoxyinosine. Deoxyinosine + Orthophosphate <=> Hypoxanthine + 2-Deoxy-D-ribose 1-phosphate (R02748, EC 2.4.2.1). Catalysed by purine-nucleoside phosphorylase: 118466093.
  Dimethylallyl diphosphate <=> tRNA containing 6-isopentenyladenosine. Dimethylallyl diphosphate + tRNA adenine <=> Diphosphate + tRNA containing 6-isopentenyladenosine (R01122, EC 2.5.1.75). Catalysed by tRNA dimethylallyltransferase: 118459922.
  3-Methyl-2-oxobutanoic acid <=> [Dihydrolipoyllysine-residue (2-methylpropanoyl)transferase] S-(2-methylpropanoyl)dihydrolipoyllysine. 3-Methyl-2-oxobutanoic acid + Enzyme N6-(lipoyl)lysine <=> [Dihydrolipoyllysine-residue (2-methylpropanoyl)transferase] S-(2-methylpropanoyl)dihydrolipoyllysine + CO2 (R01701, EC 1.2.4.4). Catalysed by 2-oxoisovalerate dehydrogenase E1 component subunit alpha: BckdhA; 2-oxoisovalerate dehydrogenase E1 component subunit beta: BckdhB.
  2-Oxobutanoate <=> 2-(alpha-Hydroxypropyl)thiamine diphosphate. 2-Oxobutanoate + Thiamin diphosphate <=> 2-(alpha-Hydroxypropyl)thiamine diphosphate + CO2 (R10996, EC 1.2.4.4). Catalysed by 2-oxoisovalerate dehydrogenase E1 component subunit alpha: BckdhA; 2-oxoisovalerate dehydrogenase E1 component subunit beta: BckdhB.
  2-(alpha-Hydroxypropyl)thiamine diphosphate <=> Enzyme N6-(S-propyldihydrolipoyl)lysine. 2-(alpha-Hydroxypropyl)thiamine diphosphate + Enzyme N6-(lipoyl)lysine <=> Enzyme N6-(S-propyldihydrolipoyl)lysine + Thiamin diphosphate (R10997, EC 1.2.4.4). Catalysed by 2-oxoisovalerate dehydrogenase E1 component subunit alpha: BckdhA; 2-oxoisovalerate dehydrogenase E1 component subunit beta: BckdhB.
  (S)-3-Methyl-2-oxopentanoic acid <=> [Dihydrolipoyllysine-residue (2-methylpropanoyl)transferase] S-(2-methylbutanoyl)dihydrolipoyllysine. (S)-3-Methyl-2-oxopentanoic acid + Enzyme N6-(lipoyl)lysine <=> [Dihydrolipoyllysine-residue (2-methylpropanoyl)transferase] S-(2-methylbutanoyl)dihydrolipoyllysine + CO2 (R04225, EC 1.2.4.4). Catalysed by 2-oxoisovalerate dehydrogenase E1 component subunit alpha: BckdhA; 2-oxoisovalerate dehydrogenase E1 component subunit beta: BckdhB.
  (S)-2-Methylbutanoyl-CoA <=> [Dihydrolipoyllysine-residue (2-methylpropanoyl)transferase] S-(2-methylbutanoyl)dihydrolipoyllysine. (S)-2-Methylbutanoyl-CoA + Enzyme N6-(dihydrolipoyl)lysine <=> CoA + [Dihydrolipoyllysine-residue (2-methylpropanoyl)transferase] S-(2-methylbutanoyl)dihydrolipoyllysine (R03174, EC 2.3.1.168). Catalysed by 2-oxoisovalerate dehydrogenase E2 component (dihydrolipoyl transacylase): Dbct.
  D-Fructose <=> D-Fructose 6-phosphate. ATP + D-Fructose <=> ADP + D-Fructose 6-phosphate (R00760, EC 2.7.1.1). Catalysed by hexokinase: Hex-A.
  D-Fructose <=> D-Fructose 1-phosphate. ATP + D-Fructose <=> ADP + D-Fructose 1-phosphate (R00866, EC 2.7.1.3). Catalysed by ketohexokinase: 118456977.
  D-Fructose 1-phosphate <=> Glycerone phosphate. D-Fructose 1-phosphate <=> Glycerone phosphate + D-Glyceraldehyde (R02568, EC 4.1.2.13). Catalysed by fructose-bisphosphate aldolase, class I: Ald1.
  alpha-D-Glucose <=> beta-D-Glucose (R01602, EC 5.1.3.3). Catalysed by aldose 1-epimerase: 118456848.
  beta-D-Glucose <=> beta-D-Glucose 6-phosphate. ATP + beta-D-Glucose <=> ADP + beta-D-Glucose 6-phosphate (R01600, EC 2.7.1.1). Catalysed by hexokinase: Hex-A.
  beta-D-Glucose <=> beta-D-Glucose 6-phosphate. beta-D-Glucose + ADP <=> beta-D-Glucose 6-phosphate + AMP (R09086, EC 2.7.1.147). Catalysed by ADP-dependent glucokinase: 118463130.
  alpha-D-Glucose 6-phosphate <=> alpha-D-Glucose. alpha-D-Glucose 6-phosphate + H2O <=> alpha-D-Glucose + Orthophosphate (R01788, EC 3.1.3.9). Catalysed by glucose-6-phosphatase: G6P (118467764).
  CMP <=> Cytidine. CMP + H2O <=> Cytidine + Orthophosphate (R00511, EC 3.1.3.5, 3.1.3.91). Catalysed by 5'-nucleotidase: 118462974, Nt5b; 5'-nucleotidase: 118456278; 7-methylguanosine nucleotidase: cN-IIIB (118465508).
  Cytidine <=> Uridine. Cytidine + H2O <=> Uridine + Ammonia (R01878, EC 3.5.4.5). Catalysed by cytidine deaminase: 118468915.
  Malonate <=> Malonyl-CoA. ATP + Malonate + CoA <=> AMP + Diphosphate + Malonyl-CoA (R12300, EC 6.2.1.76, 6.2.1.-). Catalysed by malonyl-CoA/methylmalonyl-CoA synthetase: Acsf3.
  Uracil <=> Pseudouridine 5'-phosphate. Uracil + D-Ribose 5-phosphate <=> Pseudouridine 5'-phosphate + H2O (R01055, EC 4.2.1.70). Catalysed by pseudouridylate synthase / pseudouridine kinase: 118461811.
  CMP <=> Cytidine. ATP + Cytidine <=> ADP + CMP (R00513, EC 2.7.1.48). Catalysed by uridine kinase: Uck (118459078), l(2)k01209 (118465898).
  CMP <=> Cytidine. UTP + Cytidine <=> UDP + CMP (R00516). Catalysed by uridine kinase: Uck, l(2)k01209.
  CMP <=> Cytidine. GTP + Cytidine <=> GDP + CMP (R00517, EC 2.7.1.48). Catalysed by uridine kinase: Uck, l(2)k01209.
  CMP <=> Cytidine. dATP + Cytidine <=> dADP + CMP (R01548). Catalysed by uridine kinase: Uck, l(2)k01209.
  CMP <=> Cytidine. dGTP + Cytidine <=> dGDP + CMP (R02091). Catalysed by uridine kinase: Uck, l(2)k01209.
  CMP <=> Cytidine. dCTP + Cytidine <=> dCDP + CMP (R02371). Catalysed by uridine kinase: Uck, l(2)k01209.
  CMP <=> Cytidine. dUTP + Cytidine <=> dUDP + CMP (R02372). Catalysed by uridine kinase: Uck, l(2)k01209.
  CDP <=> CMP. ATP + CMP <=> ADP + CDP (R00512, EC 2.7.4.14). Catalysed by UMP-CMP kinase: Dak1.
  dUDP <=> dUMP. ATP + dUMP <=> ADP + dUDP (R02098, EC 2.7.4.9). Catalysed by dTMP kinase: 118466189.
  dUMP <=> dCMP. dCMP + H2O <=> dUMP + Ammonia (R01663, EC 3.5.4.12). Catalysed by dCMP deaminase: 118457136.
  D-Proline <=> 1-Pyrroline-2-carboxylate. D-Proline + Oxygen <=> 1-Pyrroline-2-carboxylate + Hydrogen peroxide (R02894, EC 1.4.3.3). Catalysed by D-amino-acid oxidase: 118468870, 118468872.
  L-Serine <=> L-Cysteine. L-Serine + Hydrogen sulfide <=> L-Cysteine + H2O (R00891, EC 4.2.1.22). Catalysed by cystathionine beta-synthase: 118458712.
  L-Serine <=> 5,10-Methylenetetrahydromethanopterin. L-Serine + 5,6,7,8-Tetrahydromethanopterin <=> 5,10-Methylenetetrahydromethanopterin + Glycine + H2O (R09099, EC 2.1.2.1). Catalysed by glycine hydroxymethyltransferase: Shmt.
  UDP-N-acetyl-alpha-D-glucosamine <=> Chitin. UDP-N-acetyl-alpha-D-glucosamine + Chitin <=> UDP + Chitin (R02335, EC 2.4.1.16). Catalysed by chitin synthase: kkv (118468987).
  Chitin <=> N-Acetyl-D-glucosamine. Chitin + H2O <=> N-Acetyl-D-glucosamine + Chitin (R01206, EC 3.2.1.14). Catalysed by chitinase: 118456259, 118457419, 118459137, 118459138, 118459588, 118460628, 118460635, 118461235, 118461488, Cht7 (118462859), 118463382, 118463678, 118464605, 118465186, 118465212, 118465935, 118466228, 118466229, 118467357, 118467530, 118468364.
  Chitin <=> Chitobiose. Chitin + H2O <=> Chitobiose + Chitin (R02334, EC 3.2.1.14). Catalysed by chitinase: 118456259, 118457419, 118459137, 118459138, 118459588, 118460628, 118460635, 118461235, 118461488, Cht7, 118463382, 118463678, 118464605, 118465186, 118465212, 118465935, 118466228, 118466229, 118467357, 118467530, 118468364.
  Chitobiose <=> N-Acetyl-D-glucosamine. Chitobiose + H2O <=> 2 N-Acetyl-D-glucosamine (R00022, EC 3.2.1.52). Catalysed by hexosaminidase: Hexo2, 118459767, 118464290, 118465040.
  Uroporphyrinogen I <=> Coproporphyrinogen I. Uroporphyrinogen I <=> Coproporphyrinogen I + 4 CO2 (R04972, EC 4.1.1.37). Catalysed by uroporphyrinogen decarboxylase: Urod.
  Heme <=> Biliverdin. Heme + 3 [Reduced NADPH---hemoprotein reductase] + 3 Oxygen <=> Biliverdin + CO + Fe2+ + 3 [Oxidized NADPH---hemoprotein reductase] + 3 H2O (R00311, EC 1.14.14.18). Catalysed by heme oxygenase 2: Ho (118459257).
  Heme <=> Cytochrome c. Cytochrome c <=> Apocytochrome c + Heme (R02480, EC 4.4.1.17). Catalysed by cytochrome c heme-lyase: Cchl (118460423).
  Heme <=> Heme O. Heme + H2O + trans,trans-Farnesyl diphosphate <=> Heme O + Diphosphate (R07411, EC 2.5.1.141). Catalysed by heme o synthase: Cox10 (118456838).
  Heme O <=> Heme A. Heme O + H2O + 2 Acceptor <=> Heme A + 2 Reduced acceptor (R07412, EC 1.17.99.9). Catalysed by heme a synthase: 118456565.
  L-Proline <=> Hydroxyproline. L-Proline + 2-Oxoglutarate + Oxygen <=> Hydroxyproline + Succinate + CO2 (R01252, EC 1.14.11.2). Catalysed by prolyl 4-hydroxylase: 118458012, 118458013, PH4alphaEFB (118463917).
  Hydroxyproline <=> L-1-Pyrroline-3-hydroxy-5-carboxylate. Hydroxyproline + NAD+ <=> L-1-Pyrroline-3-hydroxy-5-carboxylate + NADH + H+ (R03291, EC 1.5.1.2). Catalysed by pyrroline-5-carboxylate reductase: P5cr, P5cr-2.
  Hydroxyproline <=> L-1-Pyrroline-3-hydroxy-5-carboxylate. Hydroxyproline + NADP+ <=> L-1-Pyrroline-3-hydroxy-5-carboxylate + NADPH + H+ (R03293, EC 1.5.1.2). Catalysed by pyrroline-5-carboxylate reductase: P5cr, P5cr-2.
  alpha-D-Ribose 1-phosphate <=> D-Ribose 5-phosphate (R01057, EC 5.4.2.2). Catalysed by phosphoglucomutase: Pgm2a, Pgm1.
  UMP <=> Uridine. UMP + H2O <=> Uridine + Orthophosphate (R00963, EC 3.1.3.5). Catalysed by 5'-nucleotidase: 118462974, Nt5b; 5'-nucleotidase: 118456278.
  UMP <=> Uridine. UTP + Uridine <=> UDP + UMP (R00967). Catalysed by uridine kinase: Uck, l(2)k01209.
  UMP <=> Uridine. GTP + Uridine <=> GDP + UMP (R00968, EC 2.7.1.48). Catalysed by uridine kinase: Uck, l(2)k01209.
  UMP <=> Uridine. ITP + Uridine <=> IDP + UMP (R00970). Catalysed by uridine kinase: Uck, l(2)k01209.
  UMP <=> Uridine. dGTP + Uridine <=> dGDP + UMP (R01880). Catalysed by uridine kinase: Uck, l(2)k01209.
  UMP <=> Uridine. dTTP + Uridine <=> dTDP + UMP (R02097). Catalysed by uridine kinase: Uck, l(2)k01209.
  UMP <=> Uridine. dCTP + Uridine <=> dCDP + UMP (R02327). Catalysed by uridine kinase: Uck, l(2)k01209.
  UMP <=> Uridine. dUTP + Uridine <=> dUDP + UMP (R02332). Catalysed by uridine kinase: Uck, l(2)k01209.
  Riboflavin <=> FMN. FMN + H2O <=> Riboflavin + Orthophosphate (R00548, EC 3.1.3.2). Catalysed by low molecular weight phosphotyrosine protein phosphatase: 118456672, 118459365; lysosomal acid phosphatase: Acph-1 (118457956), 118458839.
  Thiamin diphosphate <=> Thiamin monophosphate. Thiamin diphosphate + H2O <=> Thiamin monophosphate + Orthophosphate (R00615, EC 3.6.1.15). Catalysed by nucleoside-triphosphatase: 118464847.
  Thiamin diphosphate <=> Thiamin triphosphate. Thiamin diphosphate + ADP <=> Thiamin triphosphate + AMP (R11319, EC 2.7.4.3). Catalysed by adenylate kinase: Ak1, Ak2.
  1-Phosphatidyl-D-myo-inositol <=> Inositol 1-phosphate. 1-Phosphatidyl-D-myo-inositol + H2O <=> Inositol 1-phosphate + 1,2-Diacyl-sn-glycerol (R03332, EC 3.1.4.11). Catalysed by phosphatidylinositol phospholipase C, gamma-1: sl; phosphatidylinositol phospholipase C, beta: Plc21C, norpA; phosphatidylinositol phospholipase C, epsilon: 118460952.
  Inositol 1-phosphate <=> myo-Inositol. Inositol 1-phosphate + H2O <=> myo-Inositol + Orthophosphate (R01185, EC 3.1.3.25). Catalysed by myo-inositol-1(or 4)-monophosphatase: 118462787, 118464674.
  myo-Inositol + CDP-diacylglycerol <=> 1-Phosphatidyl-D-myo-inositol. CDP-diacylglycerol + myo-Inositol <=> CMP + 1-Phosphatidyl-D-myo-inositol (R01802, EC 2.7.8.11). Catalysed by CDP-diacylglycerol--inositol 3-phosphatidyltransferase: Pis (118468449).
